Purine and Pyrimidine Biosynthesis in an organism or community that the file does not name
Subsystem of iRHx_sap_KO_ppc.smbl (St659/SodalisFBAEvolution), a genome-scale metabolic model of an organism or community that the file does not name. It holds 24 reactions.
The model file names no subsystems; reactions are grouped by the subsystem or pathway that their identifiers have in BiGG, VMH, KEGG or MetaCyc, so a group may be only a fragment of its pathway.

reaction | equation | compartment | EC | gene rule | PMID
Phosphoribosylaminoimidazole carboxylase (mutase rxn) | 5-amino-1-(5-phospho-D-ribosyl)imidazole-4-carboxylate <-> 5-phosphoribosyl-5-carboxyaminoimidazole | cytosol | 5.4.99.18 | - | -
Aspartate carbamoyltransferase | L-Aspartate + Carbamoyl phosphate -> N-Carbamoyl-L-aspartate + H+ + Phosphate | cytosol | 2.1.3.2 | - | -
Dihydroorotase | (S)-Dihydroorotate + H2O <-> N-Carbamoyl-L-aspartate + H+ | cytosol | 3.5.2.3 | - | -
CTP synthase (glutamine) | ATP C10H12N5O13P3 + L-Glutamine + H2O + UTP C9H11N2O15P3 -> ADP C10H12N5O10P2 + CTP C9H12N3O14P3 + L-Glutamate + 2 H+ + Phosphate | cytosol | 6.3.4.2 | - | -
Dihydoorotic acid dehydrogenase (quinone8) | (S)-Dihydroorotate + Ubiquinone-8 -> Orotate C5H3N2O4 + Ubiquinol-8 | cytosol | - | - | -
Orotate phosphoribosyltransferase | Orotidine 5'-phosphate + Diphosphate <-> Orotate C5H3N2O4 + 5-Phospho-alpha-D-ribose 1-diphosphate | cytosol | 2.4.2.10 | - | -
Glutamine phosphoribosyldiphosphate amidotransferase | L-Glutamine + H2O + 5-Phospho-alpha-D-ribose 1-diphosphate -> L-Glutamate + Diphosphate + 5-Phospho-beta-D-ribosylamine | cytosol | 2.4.2.14 | - | -
Phosphoribosylglycinamide synthase | ATP C10H12N5O13P3 + Glycine + 5-Phospho-beta-D-ribosylamine <-> ADP C10H12N5O10P2 + N1-(5-Phospho-D-ribosyl)glycinamide + H+ + Phosphate | cytosol | 6.3.4.13 | - | -
Phosphoribosylglycinamide formyltransferase | 10-Formyltetrahydrofolate + N1-(5-Phospho-D-ribosyl)glycinamide <-> N2-Formyl-N1-(5-phospho-D-ribosyl)glycinamide + H+ + 5,6,7,8-Tetrahydrofolate | cytosol | 2.1.2.2 | - | -
Phosphoribosylformylglycinamidine synthase | ATP C10H12N5O13P3 + N2-Formyl-N1-(5-phospho-D-ribosyl)glycinamide + L-Glutamine + H2O -> ADP C10H12N5O10P2 + 2-(Formamido)-N1-(5-phospho-D-ribosyl)acetamidine + L-Glutamate + H+ + Phosphate | cytosol | 6.3.5.3 | - | -
Phosphoribosylaminoimidazole synthase | ATP C10H12N5O13P3 + 2-(Formamido)-N1-(5-phospho-D-ribosyl)acetamidine -> ADP C10H12N5O10P2 + 5-amino-1-(5-phospho-D-ribosyl)imidazole + 2 H+ + Phosphate | cytosol | 6.3.3.1 | - | -
Phosphoribosylaminoimidazole carboxylase | 5-amino-1-(5-phospho-D-ribosyl)imidazole + ATP C10H12N5O13P3 + Bicarbonate -> 5-phosphoribosyl-5-carboxyaminoimidazole + ADP C10H12N5O10P2 + H+ + Phosphate | cytosol | 6.3.4.18 | - | -
Phosphoribosylaminoimidazolecarboxamide formyltransferase | 10-Formyltetrahydrofolate + 5-Amino-1-(5-Phospho-D-ribosyl)imidazole-4-carboxamide <-> 5-Formamido-1-(5-phospho-D-ribosyl)imidazole-4-carboxamide + 5,6,7,8-Tetrahydrofolate | cytosol | 2.1.2.3 | - | -
IMP cyclohydrolase | H2O + IMP C10H11N4O8P <-> 5-Formamido-1-(5-phospho-D-ribosyl)imidazole-4-carboxamide | cytosol | 2.1.2.3, 3.5.4.10 | - | -
GAR transformylase-T | ATP C10H12N5O13P3 + Formate + N1-(5-Phospho-D-ribosyl)glycinamide -> ADP C10H12N5O10P2 + N2-Formyl-N1-(5-phospho-D-ribosyl)glycinamide + H+ + Phosphate | cytosol | 2.1.2, 2.1.2.- | - | -
Dihydroorotic acid (menaquinone-8) | (S)-Dihydroorotate + Menaquinone 8 -> Menaquinol 8 + Orotate C5H3N2O4 | cytosol | - | - | -
Orotidine-5'-phosphate decarboxylase | H+ + Orotidine 5'-phosphate -> CO2 + UMP C9H11N2O9P | cytosol | 4.1.1.23 | - | -
Phosphoribosylaminoimidazolesuccinocarboxamide synthase | 5-amino-1-(5-phospho-D-ribosyl)imidazole-4-carboxylate + L-Aspartate + ATP C10H12N5O13P3 -> (S)-2-[5-Amino-1-(5-phospho-D-ribosyl)imidazole-4-carboxamido]succinate + ADP C10H12N5O10P2 + H+ + Phosphate | cytosol | 6.3.2.6 | - | -
Adenylosuccinate lyase | (S)-2-[5-Amino-1-(5-phospho-D-ribosyl)imidazole-4-carboxamido]succinate <-> 5-Amino-1-(5-Phospho-D-ribosyl)imidazole-4-carboxamide + Fumarate | cytosol | 4.3.2.2 | - | -
Adenylsuccinate lyase | N6-(1,2-Dicarboxyethyl)-AMP <-> AMP C10H12N5O7P + Fumarate | cytosol | 4.3.2.2 | - | -
Adenylosuccinate synthase | L-Aspartate + GTP C10H12N5O14P3 + IMP C10H11N4O8P -> N6-(1,2-Dicarboxyethyl)-AMP + GDP C10H12N5O11P2 + 2 H+ + Phosphate | cytosol | 6.3.4.4 | - | -
GMP reductase | GMP C10H12N5O8P + 2 H+ + NADPH -> IMP C10H11N4O8P + NADP+ + Ammonium | cytosol | 1.7.1.7 | - | -
IMP dehydrogenase | H2O + IMP C10H11N4O8P + NAD+ -> H+ + NADH + Xanthosine 5'-phosphate | cytosol | 1.1.1.205 | - | -
GMP synthase | ATP C10H12N5O13P3 + L-Glutamine + H2O + Xanthosine 5'-phosphate -> AMP C10H12N5O7P + L-Glutamate + GMP C10H12N5O8P + 2 H+ + Diphosphate | cytosol | 6.3.5.2 | - | -